Amino sugar and nucleotide sugar metabolism in Yersinia pestis KIM10+
Subsystem of Path2Models BMID000000141802, a genome-scale metabolic model of Yersinia pestis KIM10+. It holds 50 reactions and 47 genes.
The model assigns no subsystems; reactions are grouped by the KEGG pathway of their KEGG reaction, so a group may be only a fragment of its pathway. Arrows are two-way because the pipeline did not curate directions.

1. GDP-L-fucose:NADP+ 4-oxidoreductase (3,5-epimerizing) (MNXR2597_i), EC 1.1.1.271
   H(+) + GDP-4-dehydro-6-deoxy-alpha-D-mannose(2-) + NADPH <=> GDP-beta-L-fucose(2-) + NADP(+)  (intracellular)
   Genes: y1080
   KEGG R05692

2. UDP-N-acetylmuramate:NADP+ oxidoreductase (MNXR55988_i), EC 1.1.1.158
   H(+) + UDP-N-acetyl-3-O-(1-carboxylatovinyl)-alpha-D-glucosamine + NADPH <=> NADP(+) + UDP-N-acetyl-alpha-D-muramate  (intracellular)
   Genes: y0471
   KEGG R03192

3. R04265 (MNXR59620_i), EC 1.1.1.342
   H(+) + CDP-4-dehydro-3,6-dideoxy-D-glucose(2-) + NADPH <=> NADP(+) + CDP-3,6-dideoxy-D-glucose(2-)  (intracellular)
   Genes: y1071
   KEGG R04265

4. CDP-4-dehydro-3,6-dideoxy-D-glucose:NADP+ 3-oxydoreductase (MNXR15327_i), EC 1.17.1.1
   H(+) + CDP-4-dehydro-6-deoxy-D-glucose(2-) + NADPH <=> CDP-4-dehydro-3,6-dideoxy-D-glucose(2-) + H2O + NADP(+)  (intracellular)
   Genes: y1067 or y1070
   KEGG R03392

5. CDP-4-dehydro-3,6-dideoxy-D-glucose:NAD+ 3-oxydoreductase (MNXR15326_i), EC 1.17.1.1
   H(+) + NADH(2-) + CDP-4-dehydro-6-deoxy-D-glucose(2-) <=> CDP-4-dehydro-3,6-dideoxy-D-glucose(2-) + H2O + NAD(+)  (intracellular)
   Genes: y1067 or y1070
   KEGG R03391

6. UDP-glucose:NAD+ 6-oxidoreductase (MNXR24865_i), EC 1.1.1.22
   H2O + UDP-D-glucose(2-) + 2 NAD(+) <=> 3 H(+) + 2 NADH(2-) + UDP-alpha-D-glucuronate(3-)  (intracellular)
   Genes: y2147
   KEGG R00286

7. UDP-N-acetyl-D-mannosamine:NAD+ 1-oxidoreductase (MNXR55975_i), EC 1.1.1.336
   H2O + 2 NAD(+) + UDP-N-acetyl-alpha-D-mannosamine <=> 3 H(+) + 2 NADH(2-) + UDP-N-acetyl-alpha-D-mannosaminouronate  (intracellular)
   Genes: y0365
   KEGG R03317

8. UDP-N-acetylmuramate:NADP+ oxidoreductase (MNXR56251_i), EC 1.1.1.158
   H(+) + NADH(2-) + UDP-N-acetyl-3-O-(1-carboxylatovinyl)-alpha-D-glucosamine <=> UDP-N-acetyl-alpha-D-muramate + NAD(+)  (intracellular)
   Genes: y0471
   KEGG R03191

9. R07658 (MNXR5228_i), EC 1.1.1.305
   NAD(+) + UDP-alpha-D-glucuronate(3-) <=> NADH(2-) + CO(2) + UDP-beta-L-threo-pentopyranos-4-ulose(2-)  (intracellular)
   Genes: y1919
   KEGG R07658

10. R07659 (MNXR32552_i), EC 2.6.1.87
   UDP-4-amino-4-deoxy-beta-L-arabinose + 2-oxoglutarate <=> UDP-beta-L-threo-pentopyranos-4-ulose(2-) + L-glutamate  (intracellular)
   Genes: y1917
   KEGG R07659

11. L-glutamine:D-fructose-6-phosphate isomerase (deaminating) (MNXR37162_i), EC 2.6.1.16
   L-glutamine zwitterion + beta-D-fructofuranose 6-phosphate(2-) <=> 2-ammonio-2-deoxy-D-glucopyranose 6-phosphate(1-) + L-glutamate  (intracellular)
   Genes: y4132 or y1202 or y1790
   KEGG R00768

12. D-glucosamine-6-phosphate aminohydrolase (ketol isomerizing) (MNXR37125_i), EC 3.5.99.6
   H2O + 2-ammonio-2-deoxy-D-glucopyranose 6-phosphate(1-) <=> NH4(+) + beta-D-fructofuranose 6-phosphate(2-)  (intracellular)
   Genes: y1202 or y1790 or y4132
   KEGG R00765

13. alpha-D-Glucose 6-phosphate ketol-isomerase (MNXR35757_i), EC 5.3.1.9
   beta-D-fructofuranose 6-phosphate(2-) <=> alpha-D-glucose 6-phosphate(2-)  (intracellular)
   Genes: y0024
   KEGG R02740

14. Protein-N(pai)-phosphohistidine:sugar N(pai)-phosphotransferase (MNXR15133_i), EC 2.7.1.69
   2 H(+) + alpha-D-glucose 6-phosphate(2-) + Protein histidine <=> D-glucopyranose + Protein N(pi)-phospho-L-histidine  (intracellular)
   Genes: y1485 or y1767 or y3236
   KEGG R02738

15. Protein-N(pai)-phosphohistidine:sugar N(pai)-phosphotransferase (MNXR15097_i), EC 2.7.1.69
   2 H(+) + D-mannopyranose 6-phosphate(2-) + Protein histidine <=> D-mannopyranose + Protein N(pi)-phospho-L-histidine  (intracellular)
   Genes: y2551 or y2552 or y2553
   KEGG R02630

16. Protein-N(pai)-phosphohistidine:sugar N(pai)-phosphotransferase (MNXR18215_i), EC 2.7.1.69
   2 H(+) + N-acetyl-beta-muramate 6-phosphate + Protein histidine <=> N-acetylmuramate + Protein N(pi)-phospho-L-histidine  (intracellular)
   Genes: y1485
   KEGG R08559

17. Protein-N(pai)-phosphohistidine:sugar N(pai)-phosphotransferase (MNXR15961_i), EC 2.7.1.69
   2 H(+) + N-acetyl-D-glucosamine 6-phosphate + Protein histidine <=> N-acetyl-D-glucosamine + Protein N(pi)-phospho-L-histidine  (intracellular)
   Genes: y1203
   KEGG R05199

18. D-Mannitol:NAD+ 2-oxidoreductase (MNXR376_i), EC 2.7.1.59
   H(+) + N-acetyl-D-glucosamine 6-phosphate + ADP <=> N-acetyl-D-glucosamine + ATP  (intracellular)
   Genes: y1788
   KEGG R01201

19. chitobiose N-acetylglucosaminohydrolase (MNXR5635_i), EC 3.2.1.52
   N,N'-diacetylchitobiose + H2O <=> 2 N-acetyl-D-glucosamine  (intracellular)
   Genes: y1775
   KEGG R00022, R06141

20. ATP:D-mannose 6-phosphotransferase (MNXR2949_i), EC 2.7.1.1, 2.7.1.7
   H(+) + D-mannopyranose 6-phosphate(2-) + ADP <=> D-mannopyranose + ATP  (intracellular)
   Genes: y2551 or y2552 or y2553
   KEGG R01326

21. alpha-D-Glucose 1-phosphate 1,6-phosphomutase (MNXR34277_i), EC 5.4.2.10, 5.4.2.2, 5.4.2.5, 5.4.2.6, 5.4.2.8
   alpha-D-glucose 6-phosphate(2-) <=> alpha-D-glucose 1-phosphate(2-)  (intracellular)
   Genes: y1258
   KEGG R00959

22. UTP:alpha-D-glucose-1-phosphate uridylyltransferase (MNXR37123_i), EC 2.7.7.9
   H(+) + diphosphate(3-) + UDP-D-glucose(2-) <=> H(+) + UTP (3-) + alpha-D-glucose 1-phosphate(2-)  (intracellular)
   Genes: y2630 or y2631
   KEGG R00289

23. UDP-glucose:alpha-D-galactose-1-phosphate uridylyltransferase (MNXR56013_i), EC 2.7.7.12
   alpha-D-galactose 1-phosphate(2-) + UDP-D-glucose(2-) <=> alpha-D-glucose 1-phosphate(2-) + UDP-alpha-D-galactose  (intracellular)
   Genes: y3044
   KEGG R00955

24. CTP:alpha-D-glucose-1-phosphate cytidylyltransferase (MNXR33817_i), EC 2.7.7.33
   H(+) + diphosphate(3-) + CDP-D-glucose(2-) <=> H(+) + CTP(3-) + alpha-D-glucose 1-phosphate(2-)  (intracellular)
   Genes: y1068
   KEGG R00956

25. ATP:alpha-D-glucose-1-phosphate adenylyltransferase (MNXR33815_i), EC 2.7.7.27
   H(+) + ATP + alpha-D-glucose 1-phosphate(2-) <=> diphosphate(3-) + ADP-D-glucose  (intracellular)
   Genes: y3888
   KEGG R00948

26. GTP:alpha-D-mannose-1-phosphate guanylyltransferase (MNXR3412_i), EC 2.7.7.13
   H(+) + GTP + alpha-D-mannose 1-phosphate(2-) <=> diphosphate(3-) + GDP-alpha-D-mannose  (intracellular)
   Genes: y1081
   KEGG R00885

27. GDP:D-mannose-1-phosphate guanylyltransferase (MNXR55693_i), EC 2.7.7.22
   H(+) + GDP-alpha-D-mannose + phosphate <=> H(+) + GDP(2-) + alpha-D-mannose 1-phosphate(2-)  (intracellular)
   Genes: y1081
   KEGG R00883

28. D-mannose 6-phosphate 1,6-phosphomutase (MNXR4351_i), EC 5.4.2.8
   alpha-D-mannose 1-phosphate(2-) <=> D-mannopyranose 6-phosphate(2-)  (intracellular)
   Genes: y1083 or y1710
   KEGG R01818

29. D-mannose-6-phosphate aldose-ketose-isomerase (MNXR35641_i), EC 5.3.1.8
   beta-D-fructofuranose 6-phosphate(2-) <=> D-mannopyranose 6-phosphate(2-)  (intracellular)
   Genes: y2105
   KEGG R00772, R01819

30. UTP:N-acetyl-alpha-D-glucosamine-1-phosphate uridylyltransferase (MNXR5200_i), EC 2.7.7.23
   H(+) + diphosphate(3-) + UDP-N-acetyl-alpha-D-glucosamine(2-) <=> H(+) + UTP (3-) + N-acetyl-alpha-D-glucosamine 1-phosphate(2-)  (intracellular)
   Genes: y4133
   KEGG R00416

31. Acetyl-CoA:D-glucosamine-1-phosphate N-acetyltransferase (MNXR2417_i), EC 2.3.1.157
   H(+) + CoA + N-acetyl-alpha-D-glucosamine 1-phosphate(2-) <=> acetyl-CoA(4-) + alpha-D-glucosamine 1-phosphate(1-)  (intracellular)
   Genes: y4133
   KEGG R05332

32. acetyl-CoA:D-glucosamine-6-phosphate N-acetyltransferase (MNXR375_i), EC 2.3.1.4
   H(+) + CoA + N-acetyl-D-glucosamine 6-phosphate <=> acetyl-CoA(4-) + 2-ammonio-2-deoxy-D-glucopyranose 6-phosphate(1-)  (intracellular)
   Genes: y1201
   KEGG R02058

33. N-Acetyl-D-glucosamine-6-phosphate amidohydrolase (MNXR542_i), EC 3.5.1.25
   H2O + N-acetyl-D-glucosamine 6-phosphate <=> acetate + 2-ammonio-2-deoxy-D-glucopyranose 6-phosphate(1-)  (intracellular)
   Genes: y1201
   KEGG R02059

34. D-Glucosamine 1-phosphate 1,6-phosphomutase (MNXR4183_i), EC 5.4.2.10, 5.4.2.2
   alpha-D-glucosamine 1-phosphate(1-) <=> 2-ammonio-2-deoxy-D-glucopyranose 6-phosphate(1-)  (intracellular)
   Genes: y0684
   KEGG R02060

35. UTP:alpha-D-galactose-1-phosphate uridylyltransferase (MNXR55540_i), EC 2.7.7.10
   H(+) + diphosphate(3-) + UDP-alpha-D-galactose <=> H(+) + UTP (3-) + alpha-D-galactose 1-phosphate(2-)  (intracellular)
   Genes: y3044
   KEGG R00502

36. ATP:D-galactose 1-phosphotransferase (MNXR32659_i), EC 2.7.1.6
   H(+) + alpha-D-galactose 1-phosphate(2-) + ADP <=> ATP + D-galactopyranose  (intracellular)
   Genes: y3045
   KEGG R01092

37. UDP-glucose 4-epimerase (MNXR55998_i), EC 5.1.3.2
   UDP-D-glucose(2-) <=> UDP-alpha-D-galactose  (intracellular)
   Genes: y3043
   KEGG R00291

38. ATP:alpha-D-glucose 6-phosphotransferase (MNXR14890_i), EC 2.7.1.1, 2.7.1.2
   H(+) + alpha-D-glucose 6-phosphate(2-) + ADP <=> ATP + alpha-D-glucose  (intracellular)
   Genes: y1505
   KEGG R01786

39. Polyphosphate:D-glucose 6-phosphotransferase (MNXR14977_i), EC 2.7.1.63
   an oligophosphate + alpha-D-glucose <=> an oligophosphate + alpha-D-glucose 6-phosphate(2-)  (intracellular)
   Genes: y1505
   KEGG R02189

40. ATP:D-fructose 6-phosphotransferase (MNXR35952_i), EC 2.7.1.1, 2.7.1.4
   H(+) + ADP + beta-D-fructofuranose 6-phosphate(2-) <=> beta-D-fructofuranose + ATP  (intracellular)
   Genes: y0975
   KEGG R00760, R00867

41. UDP-N-acetyl-D-glucosamine 2-epimerase (MNXR55977_i), EC 3.2.1.-, 3.2.1.183, 5.1.3.14
   H2O + UDP-N-acetyl-alpha-D-glucosamine(2-) <=> H(+) + UDP + N-acetyl-alpha-D-mannosamine  (intracellular)
   Genes: y0364
   KEGG R00414

42. ATP:N-acyl-D-mannosamine 6-phosphotransferase (MNXR55039_i), EC 2.7.1.59, 2.7.1.60
   H(+) + N-acetyl-D-mannosamine-6-phosphate + ADP <=> ATP + N-acetyl-alpha-D-mannosamine  (intracellular)
   Genes: y1461
   KEGG R02705

43. D-Mannitol:NAD+ 2-oxidoreductase (MNXR54958_i), EC 4.1.3.3
   pyruvate + N-acetyl-alpha-D-mannosamine <=> N-acetylneuraminate  (intracellular)
   Genes: y1458
   KEGG R01811

44. R07660 (MNXR5267_i), EC 2.1.2.13
   H(+) + UDP-4-deoxy-4-formamido-beta-L-arabinose + (6S)-5,6,7,8-tetrahydrofolate <=> UDP-4-amino-4-deoxy-beta-L-arabinose + 10-formyltetrahydrofolate(2-)  (intracellular)
   Genes: y1919
   KEGG R07660

45. UDP-4-deoxy-4-formamido-L-arabinose:undecaprenyl-phosphate 4-deoxy-4-formamido-L-arabinosyltransferase (MNXR57352_i), EC 2.4.2.-, 2.7.8.30, 2.7.8.-
   UDP-4-deoxy-4-formamido-beta-L-arabinose + ditrans,octacis-undecaprenyl phosphate <=> 4-deoxy-4-formamido-alpha-L-arabinopyranosyl di-trans,octa-cis-undecaprenyl phosphate + UDP  (intracellular)
   Genes: y1918
   KEGG R07661

46. UDP-N-acetyl-D-glucosamine 2-epimerase (MNXR55976_i), EC 5.1.3.14
   UDP-N-acetyl-alpha-D-glucosamine(2-) <=> UDP-N-acetyl-alpha-D-mannosamine  (intracellular)
   Genes: y0364
   KEGG R00420

47. Phosphoenolpyruvate:UDP-N-acetyl-D-glucosamine 1-carboxyvinyl-transferase (MNXR55980_i), EC 2.5.1.7
   UDP-N-acetyl-alpha-D-glucosamine(2-) + phosphoenolpyruvate <=> UDP-N-acetyl-3-O-(1-carboxylatovinyl)-alpha-D-glucosamine + phosphate  (intracellular)
   Genes: y0140
   KEGG R00660

48. N-Acetyl-D-glucosamine 6-phosphate 2-epimerase (MNXR55038_i), EC 5.1.3.9
   N-acetyl-D-glucosamine 6-phosphate <=> N-acetyl-D-mannosamine-6-phosphate  (intracellular)
   Genes: y1459
   KEGG R02087

49. N-acetylmuramate 6-phosphate hydro-lyase (N-acetyl-D-glucosamine 6-phosphate forming) (MNXR393_i), EC 4.2.1.126
   (R)-lactate + N-acetyl-D-glucosamine 6-phosphate <=> N-acetyl-beta-muramate 6-phosphate + H2O  (intracellular)
   Genes: y1305
   KEGG R08555

50. CDPglucose 4,6-hydro-lyase (MNXR15051_i), EC 4.2.1.45
   CDP-4-dehydro-6-deoxy-D-glucose(2-) + H2O <=> CDP-D-glucose(2-)  (intracellular)
   Genes: y1069
   KEGG R02426